# Cardiolipin Biosynthesis CL(18:0/18:1(11Z)/18:1(11Z)/18:2(9Z,12Z)) (SMP0084522, PW085540)

Organism: Caenorhabditis elegans
Category: Metabolite Pathway / Metabolic

## Description
Cardiolipin (CL) is an important component of the inner mitochondrial membrane where it constitutes about 20% of the total lipid composition. It is essential for the optimal function of numerous enzymes that are involved in mitochondrial energy metabolism (Wikipedia). Cardiolipin biosynthesis occurs mainly in the mitochondria, but there also exists an alternative synthesis route for CDP-diacylglycerol that takes place in the endoplasmic reticulum. This second route may supplement this pathway. All membrane-localized enzymes are coloured dark green in the image. First, dihydroxyacetone phosphate (or glycerone phosphate) from glycolysis is used by the cytosolic enzyme glycerol-3-phosphate dehydrogenase [NAD(+)] to synthesize sn-glycerol 3-phosphate. Second, the mitochondrial outer membrane enzyme glycerol-3-phosphate acyltransferase esterifies an acyl-group to the sn-1 position of sn-glycerol 3-phosphate to form 1-acyl-sn-glycerol 3-phosphate (lysophosphatidic acid or LPA). Third, the enzyme 1-acyl-sn-glycerol-3-phosphate acyltransferase converts LPA into phosphatidic acid (PA or 1,2-diacyl-sn-glycerol 3-phosphate) by esterifying an acyl-group to the sn-2 position of the glycerol backbone. PA is then transferred to the inner mitochondrial membrane to continue cardiolipin synthesis. Fourth, magnesium-dependent phosphatidate cytidylyltransferase catalyzes the conversion of PA into CDP-diacylglycerol. Fifth, CDP-diacylglycerol--glycerol-3-phosphate 3-phosphatidyltransferase synthesizes phosphatidylglycerophosphate (PGP). Sixth, phosphatidylglycerophosphatase and protein-tyrosine phosphatase dephosphorylates PGP to form phosphatidylglycerol (PG). Last, cardiolipin synthase catalyzes the synthesis of cardiolipin by transferring a phosphatidyl group from a second CDP-diacylglycerol to PG.

## Steps
1. NADH + Dihydroxyacetone phosphate + Hydrogen Ion => NAD + Glycerol 3-phosphate; catalyst: Glycerol-3-phosphate dehydrogenase [NAD(+)], cytoplasmic (gpdh-2)
2. Stearoyl-CoA + Glycerol 3-phosphate => Coenzyme A + LPA(18:0/0:0); catalyst: Probable glycerol-3-phosphate acyltransferase, mitochondrial (acl-6)
3. LPA(18:0/0:0) + cis-Vaccenoyl-CoA => Coenzyme A + PA(18:0/18:1(11Z)); catalyst: Putative 1-acyl-sn-glycerol-3-phosphate acyltransferase acl-1 (acl-1)
4. Transport: PA(18:0/18:1(11Z)) [Mitochondrial Outer Membrane] => PA(18:0/18:1(11Z)) [Mitochondrial Inner Membrane]
5. Cytidine triphosphate + PA(18:0/18:1(11Z)) => CDP-DG(18:0/18:1(11Z)) + Pyrophosphate; catalyst: Phosphatidate cytidylyltransferase (cdgs-1); EC 2.7.7.41
6. CDP-DG(18:0/18:1(11Z)) + Glycerol 3-phosphate => Cytidine monophosphate + PGP(18:0/18:1(11Z)); catalyst: CDP-diacylglycerol--glycerol-3-phosphate 3-phosphatidyltransferase (pgs-1); EC 2.7.8.5
7. Water + PGP(18:0/18:1(11Z)) => PG(18:0/18:1(11Z)) + Phosphate; catalyst: Uncharacterized protein (F13D11.3)
8. PG(18:0/18:1(11Z)) + CDP-DG(18:1(11Z)/18:2(9Z,12Z)) => Cytidine monophosphate + CL(18:0/18:1(11Z)/18:1(11Z)/18:2(9Z,12Z)); catalyst: Probable cardiolipin synthase (CMP-forming) (crls-1)

## Linked pathways
Glycolysis via Dihydroxyacetone phosphate

## Proteins
Probable glycerol-3-phosphate dehydrogenase 2 (gpdh-2, P34517); Probable cardiolipin synthase (CMP-forming) (crls-1, O01916); Uncharacterized protein (F13D11.3, Q19388); CDP-diacylglycerol--glycerol-3-phosphate 3-phosphatidyltransferase (pgs-1, Q9BL79); Phosphatidate cytidylyltransferase (cdgs-1, P53439); Putative 1-acyl-sn-glycerol-3-phosphate acyltransferase acl-1 (acl-1, Q93841); Probable glycerol-3-phosphate acyltransferase, mitochondrial (acl-6, Q22949)

## Metabolites
CDP-DG(18:0/18:1(11Z)); CDP-DG(18:1(11Z)/18:2(9Z,12Z)); CL(18:0/18:1(11Z)/18:1(11Z)/18:2(9Z,12Z)); Coenzyme A; Cytidine monophosphate; Cytidine triphosphate; Dihydroxyacetone phosphate; Glycerol 3-phosphate; Hydrogen Ion; LPA(18:0/0:0); NAD; NADH; PA(18:0/18:1(11Z)); PG(18:0/18:1(11Z)); PGP(18:0/18:1(11Z)); Phosphate; Pyrophosphate; Stearoyl-CoA; Water; cis-Vaccenoyl-CoA

## References
PMID 22409430, PMID 28978773, PMID 26121959, PMID 7906398, PMID 9851916, PMID 24449268